bsubtilis (hollowjellyfish0405/GEM-Analysis-gapseq-AlphaGEM-Zebrafish): NAD de novo biosynthesis I (from aspartate)
Organism: an organism or community that the file does not name
8 reactions and 5 genes.

- ATP + Nicotinamide ribonucleotide ⇌ PPi + NAD in the cytosol. ATP:nicotinamide-nucleotide adenylyltransferase (EC 2.7.7.18), encoded by sp_P54455_P54455.
- H2O + O2 + L-Aspartate → H2O2 + NH3 + Oxaloacetate in the cytosol. L-Aspartic acid:oxygen oxidoreductase (deaminating) (EC 1.4.3.16), encoded by sp_P38032_P38032.
- O2 + L-Aspartate → H+ + H2O2 + Iminoaspartate in the cytosol. L-aspartate:oxygen oxidoreductase (EC 1.4.3.16), encoded by sp_P38032_P38032.
- Iminoaspartate + Glycerone-phosphate → 2 H2O + Phosphate + Quinolinate in the cytosol. glycerone phosphate:iminosuccinate alkyltransferase (cyclizing) (EC 2.5.1.72), encoded by sp_Q9KWZ1_Q9KWZ1.
- H+ + PRPP + Quinolinate → PPi + CO2 + Nicotinate ribonucleotide in the cytosol. Nicotinate-nucleotide:pyrophosphate phosphoribosyltransferase (carboxylating) (EC 2.4.2.19), encoded by sp_P39666_P39666.
- ATP + Nicotinate ribonucleotide ⇌ PPi + Deamido-NAD in the cytosol. ATP:nicotinamide-nucleotide adenylyltransferase (EC 2.7.7.18), encoded by sp_P54455_P54455.
- NH3 + ATP + Deamido-NAD → PPi + 2 H+ + AMP + NAD in the cytosol. deamido-NAD+:ammonia ligase (AMP-forming) (EC 6.3.1.5), encoded by sp_P08164_P08164.
- L-Aspartate + Fumarate → H+ + Succinate + Iminoaspartate in the cytosol. L-aspartate : fumarate oxidoreductase (deaminating) (EC 1.4.3.16), encoded by sp_P38032_P38032.